One subsystem of AGORA2 Escherichia coli p0305293 4, a genome-scale metabolic model of Escherichia coli p0305293 4, version 2.01: 17 reactions and 25 genes.

1. Formate Dehydrogenase, EC 1.2.1.2
   Formate + Nicotinamide adenine dinucleotide → Carbon dioxide + Nicotinamide adenine dinucleotide - reduced  (cytosol)
   Genes: ECP03052934_RS10005 or (ECP03052934_RS09990 or ECP03052934_RS09995) or ECP03052934_RS10000 or ECP03052934_RS10165 or ECP03052934_RS23125 or ECP03052934_RS23115 or ECP03052934_RS23120 or ECP03052934_RS23135

2. Glycolaldehyde dehydrogenase, EC 1.2.1.21
   glycolaldehyde + Water + Nicotinamide adenine dinucleotide ⇌ glycolate + 2 proton + Nicotinamide adenine dinucleotide - reduced  (cytosol)
   Genes: ECP03052934_RS09690

3. Glycolate oxidase, EC 1.1.3.15
   glycolate + O2 → glyoxylate + Hydrogen peroxide  (cytosol)
   Genes: ECP03052934_RS18510 and unknown gene

4. glyoxalate carboligase, EC 4.1.1.47
   2 glyoxylate + proton → 2-Hydroxy-3-oxopropanoate + Carbon dioxide  (cytosol)
   Genes: ECP03052934_RS04645

5. hydroxypyruvate isomerase, EC 5.3.1.22
   3-hydroxypyruvate ⇌ 2-Hydroxy-3-oxopropanoate  (cytosol)
   Genes: ECP03052934_RS16770 or ECP03052934_RS04650

6. tartronate semialdehyde reductase irreversible
   2-Hydroxy-3-oxopropanoate + proton + Nicotinamide adenine dinucleotide - reduced → D-glycerate + Nicotinamide adenine dinucleotide  (cytosol)
   Genes: ECP03052934_RS04655 or ECP03052934_RS19295

7. tartronate semialdehyde reductase, NADP, EC 1.1.1.60
   2-Hydroxy-3-oxopropanoate + proton + Nicotinamide adenine dinucleotide phosphate - reduced ⇌ D-glycerate + Nicotinamide adenine dinucleotide phosphate  (cytosol)
   Genes: ECP03052934_RS19295 or ECP03052934_RS04655

8. Glyoxylate synthase, reversible, EC 2.3.3.9
   Coenzyme A + proton + L-malate ⇌ Acetyl-CoA + glyoxylate + Water  (cytosol)
   Genes: 1116092.3.3609_45.peg or 1116092.3.4635_44.peg

9. Glycolate oxidase, EC 1.1.3.15
   glycolate + Ubiquinone-8 → glyoxylate + Ubiquinol-8  (cytosol)
   Genes: ECP03052934_RS18505 and ECP03052934_RS18500 and ECP03052934_RS18510

10. Glycolate oxidase, EC 1.1.3.15
   glycolate + Menaquinone 8 → glyoxylate + Menaquinol 8  (cytosol)
   Genes: ECP03052934_RS18505 and ECP03052934_RS18500 and ECP03052934_RS18510

11. Glycolate oxidase, EC 1.1.3.15
   2-Demethylmenaquinone 8 + glycolate → 2-Demethylmenaquinol 8 + glyoxylate  (cytosol)
   Genes: ECP03052934_RS18510 and ECP03052934_RS18500 and ECP03052934_RS18505

12. lacaldehyde reductase (S-propane-1,2-diol forming), EC 1.1.1.77
   proton + (S)-lactaldehyde + Nicotinamide adenine dinucleotide - reduced ⇌ (S)-propane-1,2-diol + Nicotinamide adenine dinucleotide  (cytosol)
   Genes: ECP03052934_RS17100

13. Phosphoglycolate Phosphatase, EC 3.1.3.18
   2-phosphonatoglycolate(3-) + Water → glycolate + hydrogenphosphate  (cytosol)
   Genes: ECP03052934_RS20380

14. (R,R)-tartrate carboxy-lyase (D-glycerate-forming), irreversible
   proton + L-tartrate → Carbon dioxide + D-glycerate  (cytosol)
   Genes: ECP03052934_RS12490 and ECP03052934_RS12490

15. L(+)-tartrate dehydratase, EC 4.2.1.32
   L-tartrate → Water + Oxaloacetate  (cytosol)
   Genes: ECP03052934_RS18970 or ECP03052934_RS18965

16. tartrate dehydrogenase, EC 1.1.1.93
   Nicotinamide adenine dinucleotide + L-tartrate ⇌ proton + Nicotinamide adenine dinucleotide - reduced + Oxaloglycolate  (cytosol)
   Genes: ECP03052934_RS12490 and ECP03052934_RS12490

17. meso-Tartaric acid:NAD+ oxidoreductase, EC 1.1.1.93
   Nicotinamide adenine dinucleotide + meso-Tartrate ⇌ proton + Nicotinamide adenine dinucleotide - reduced + Oxaloglycolate  (cytosol)
   Genes: ECP03052934_RS12490 and ECP03052934_RS12490

Subsystem: Glyoxylate and dicarboxylate metabolism